Pathway: Citrate cycle (TCA cycle) - Rhizobium sp. N1341
KEGG pathway rhn00020
Organism: Rhizobium sp. N1341 (Prokaryotes > Bacteria > Alphaproteobacteria > Rhizobium)
Genes are placed on KEGG's reference pathway by orthology. The organism may not use every step.
Class: Metabolism > Carbohydrate metabolism

Citrate cycle (TCA cycle, Krebs cycle) (module M00009, complete in this genome):
1) Acetyl-CoA + Oxaloacetate <=> Citrate. Citrate + CoA <=> Acetyl-CoA + H2O + Oxaloacetate (R00351, EC 2.3.3.1). Catalysed by citrate synthase: gltA (AMJ98_CH01988), AMJ98_CH02234, citA (AMJ98_CH02235).
2) Citrate <=> Isocitrate. Citrate <=> cis-Aconitate + H2O (R01325, EC 4.2.1.3). Catalysed by aconitate hydratase A / 2-methylisocitrate dehydratase: acnA (AMJ98_CH04170). Then: Isocitrate <=> cis-Aconitate + H2O (R01900, EC 4.2.1.3). Catalysed by aconitate hydratase A / 2-methylisocitrate dehydratase: acnA. Alternatively: Citrate <=> Isocitrate (R01324, EC 4.2.1.3). Catalysed by aconitate hydratase A / 2-methylisocitrate dehydratase: acnA.
3) Isocitrate => 2-Oxoglutarate. Isocitrate + NADP+ <=> Oxalosuccinate + NADPH + H+ (R01899, EC 1.1.1.42). Catalysed by isocitrate dehydrogenase: icd (AMJ98_CH02374). Then: Oxalosuccinate <=> 2-Oxoglutarate + CO2 (R00268, EC 1.1.1.42). Catalysed by isocitrate dehydrogenase: icd. Alternatively: Isocitrate + NADP+ <=> 2-Oxoglutarate + CO2 + NADPH + H+ (R00267, EC 1.1.1.42). Catalysed by isocitrate dehydrogenase: icd.
4) 2-Oxoglutarate + Enzyme N6-(lipoyl)lysine => [Dihydrolipoyllysine-residue succinyltransferase] S-succinyldihydrolipoyllysine. 2-Oxoglutarate + Thiamin diphosphate <=> 3-Carboxy-1-hydroxypropyl-ThPP + CO2 (R00621, EC 1.2.4.2). Catalysed by 2-oxoglutarate dehydrogenase E1 component: sucA (AMJ98_CH04117). Then: 3-Carboxy-1-hydroxypropyl-ThPP + Enzyme N6-(lipoyl)lysine <=> [Dihydrolipoyllysine-residue succinyltransferase] S-succinyldihydrolipoyllysine + Thiamin diphosphate (R03316, EC 1.2.4.2). Catalysed by 2-oxoglutarate dehydrogenase E1 component: sucA. Alternatively: 2-Oxoglutarate + Enzyme N6-(lipoyl)lysine <=> [Dihydrolipoyllysine-residue succinyltransferase] S-succinyldihydrolipoyllysine + CO2 (R01700, EC 1.2.4.2). Catalysed by 2-oxoglutarate dehydrogenase E1 component: sucA.
5) [Dihydrolipoyllysine-residue succinyltransferase] S-succinyldihydrolipoyllysine <=> Succinyl-CoA + Enzyme N6-(dihydrolipoyl)lysine. Succinyl-CoA + Enzyme N6-(dihydrolipoyl)lysine <=> CoA + [Dihydrolipoyllysine-residue succinyltransferase] S-succinyldihydrolipoyllysine (R02570, EC 2.3.1.61). Catalysed by 2-oxoglutarate dehydrogenase E2 component (dihydrolipoamide succinyltransferase): sucB (AMJ98_CH04115).
6) Enzyme N6-(dihydrolipoyl)lysine <=> Enzyme N6-(lipoyl)lysine. Enzyme N6-(dihydrolipoyl)lysine + NAD+ <=> Enzyme N6-(lipoyl)lysine + NADH + H+ (R07618, EC 1.8.1.4). Catalysed by dihydrolipoyl dehydrogenase: lpdA (AMJ98_CH02001), AMJ98_CH04110, lpdV (AMJ98_PB00091).
7) Succinyl-CoA <=> Succinate. ATP + Succinate + CoA <=> ADP + Orthophosphate + Succinyl-CoA (R00405, EC 6.2.1.5). Catalysed by succinyl-CoA synthetase alpha subunit: sucD (AMJ98_CH04118); succinyl-CoA synthetase beta subunit: sucC (AMJ98_CH04119).
8) Succinate <=> Fumarate. Quinone + Succinate <=> Hydroquinone + Fumarate (R02164, EC 1.3.5.1). Catalysed by succinate dehydrogenase flavoprotein subunit: sdhA (AMJ98_CH04124); succinate dehydrogenase iron-sulfur subunit: sdhB (AMJ98_CH04123); succinate dehydrogenase cytochrome b subunit: sdhC (AMJ98_CH04126); succinate dehydrogenase membrane anchor subunit: sdhD (AMJ98_CH04125).
9) Fumarate <=> (S)-Malate. (S)-Malate <=> Fumarate + H2O (R01082, EC 4.2.1.2). Catalysed by fumarate hydratase, class I: fumA (AMJ98_CH02438); fumarate hydratase, class II: fumC (AMJ98_CH02436).
10) (S)-Malate <=> Oxaloacetate. (S)-Malate + NAD+ <=> Oxaloacetate + NADH + H+ (R00342, EC 1.1.1.37). Catalysed by malate dehydrogenase: mdh (AMJ98_CH04120).

Pyruvate oxidation, pyruvate => acetyl-CoA (module M00307, complete in this genome):
1) Pyruvate + Thiamin diphosphate => 2-(alpha-Hydroxyethyl)thiamine diphosphate. Pyruvate + Thiamin diphosphate <=> 2-(alpha-Hydroxyethyl)thiamine diphosphate + CO2 (R00014, EC 1.2.4.1). Catalysed by pyruvate dehydrogenase E1 component subunit alpha: pdhA (AMJ98_CH01996); pyruvate dehydrogenase E1 component subunit beta: pdhB (AMJ98_CH01997).
2) 2-(alpha-Hydroxyethyl)thiamine diphosphate + Enzyme N6-(lipoyl)lysine <=> [Dihydrolipoyllysine-residue acetyltransferase] S-acetyldihydrolipoyllysine + Thiamin diphosphate (R03270, EC 1.2.4.1). Catalysed by pyruvate dehydrogenase E1 component subunit alpha: pdhA; pyruvate dehydrogenase E1 component subunit beta: pdhB.
3) [Dihydrolipoyllysine-residue acetyltransferase] S-acetyldihydrolipoyllysine <=> Acetyl-CoA + Enzyme N6-(dihydrolipoyl)lysine. Acetyl-CoA + Enzyme N6-(dihydrolipoyl)lysine <=> CoA + [Dihydrolipoyllysine-residue acetyltransferase] S-acetyldihydrolipoyllysine (R02569, EC 2.3.1.12). Catalysed by pyruvate dehydrogenase E2 component (dihydrolipoyllysine-residue acetyltransferase): pdhC (AMJ98_CH01998).
* Alternative to steps 1-3: Pyruvate => Acetyl-CoA. Pyruvate + CoA + NAD+ <=> Acetyl-CoA + CO2 + NADH + H+ (R00209, EC 1.2.1.104). Catalysed by pyruvate dehydrogenase E1 component subunit alpha: pdhA; pyruvate dehydrogenase E1 component subunit beta: pdhB; dihydrolipoyl dehydrogenase: lpdA, AMJ98_CH04110, lpdV; pyruvate dehydrogenase E2 component (dihydrolipoyllysine-residue acetyltransferase): pdhC.
4) Enzyme N6-(dihydrolipoyl)lysine <=> Enzyme N6-(lipoyl)lysine. Reaction R07618 (lpdA, AMJ98_CH04110, lpdV), as in step 6 of module M00009.

Further reactions:
* Oxaloacetate => Phosphoenolpyruvate. ATP + Oxaloacetate <=> ADP + Phosphoenolpyruvate + CO2 (R00341, EC 4.1.1.49). Catalysed by phosphoenolpyruvate carboxykinase (ATP): pckA (AMJ98_CH00037).
* Pyruvate => Oxaloacetate. ATP + Pyruvate + HCO3- <=> ADP + Orthophosphate + Oxaloacetate (R00344, EC 6.4.1.1). Catalysed by pyruvate carboxylase: pyc (AMJ98_CH04229).

Modules complete in this genome:
* Citrate cycle, first carbon oxidation, oxaloacetate => 2-oxoglutarate (M00010)
* Citrate cycle, second carbon oxidation, 2-oxoglutarate => oxaloacetate (M00011)
* Citrate cycle (TCA cycle, Krebs cycle) (M00009)
* Pyruvate oxidation, pyruvate => acetyl-CoA (M00307)
